GCF_000203855.3_ASM20385v3_genomic (zimmmermann-kogadeeva-group/GEMsembler): aerobic respiration II (cytochrome c) (yeast)
Organism: an organism or community that the file does not name
8 reactions and 10 genes.

reaction | equation | compartment | EC | gene rule | PMID
rxn06108_c0: NADH:ubiquinone oxidoreductase | H+ + NADH + Q → NAD + QH2 | cytosol | 1.6.5.9 | NC_004567.2_288949_290124 or NC_004567.2_2750380_2751255 | -
rxn37813_c0: DPNH-coenzyme Q reductase | H+ + NADH + Ubiquinone-8 → NAD + Ubiquinol-8 | cytosol | 1.6.5.9 | NC_004567.2_288949_290124 | -
rxn08527_c0: fumarate reductase | Fumarate + Menaquinol 8 → Succinate + Menaquinone 8 | cytosol | 1.3.5.1 | NC_004567.2_3105707_3103419 or NC_004567.2_883954_885786 or NC_004567.2_54605_52809 or NC_004567.2_2432448_2431843 or NC_004567.2_2431825_2430719 or NC_004567.2_2890976_2890428 or NC_004567.2_1304252_1304854 or NC_004567.2_1305712_1307262 | -
rxn09272_c0: fumarate reductase complex (i.e. FRD, involved in anaerobic respiration, repressed in aerobic respiration) | Succinate + Ubiquinone-8 → Fumarate + Ubiquinol-8 | cytosol | 1.3.5.1 | NC_004567.2_1305712_1307262 | -
rxn08528_c0: fumarate reductase | Fumarate + 2-Demethylmenaquinol 8 → Succinate + 2-Demethylmenaquinone 8 | cytosol | 1.3.5.1 | NC_004567.2_3105707_3103419 or NC_004567.2_883954_885786 or NC_004567.2_54605_52809 or NC_004567.2_2432448_2431843 or NC_004567.2_2431825_2430719 or NC_004567.2_2890976_2890428 or NC_004567.2_1304252_1304854 or NC_004567.2_1305712_1307262 | -
rxn09417_c0: Succinic dehydrogenase | Succinate + Ubiquinone-6 → Fumarate + Ubiquinol-6 | cytosol | 1.3.5.1 | NC_004567.2_1305712_1307262 | -
rxn13706_c0: succinate dehydrogenase (menaquinol 7:0 proton) | Fumarate [cytosol] + mql7 [extracellular space] ⇌ Succinate [cytosol] + Menaquinone 7 [extracellular space] | several | 1.3.5.1 | NC_004567.2_3105707_3103419 or NC_004567.2_883954_885786 or NC_004567.2_54605_52809 or NC_004567.2_2432448_2431843 or NC_004567.2_2431825_2430719 or NC_004567.2_2890976_2890428 or NC_004567.2_1304252_1304854 or NC_004567.2_1305712_1307262 | -
rxn13707_c0: succinate dehydrogenase (methylmenaquinol 7: 0proton) | Fumarate [cytosol] + methymenaquinol 7 [extracellular space] → Succinate [cytosol] + methylmenaquinone 7 [extracellular space] | several | 1.3.5.1 | NC_004567.2_3105707_3103419 or NC_004567.2_883954_885786 or NC_004567.2_54605_52809 or NC_004567.2_2432448_2431843 or NC_004567.2_2431825_2430719 or NC_004567.2_2890976_2890428 or NC_004567.2_1304252_1304854 or NC_004567.2_1305712_1307262 | -

Genes: NC_004567.2_288949_290124, NC_004567.2_2750380_2751255, NC_004567.2_3105707_3103419, NC_004567.2_883954_885786, NC_004567.2_54605_52809, NC_004567.2_2432448_2431843, NC_004567.2_2431825_2430719, NC_004567.2_2890976_2890428, NC_004567.2_1304252_1304854, NC_004567.2_1305712_1307262